Pathway: Glycolysis / Gluconeogenesis - Sporosarcina sp. FA9
KEGG pathway spoq00010
Organism: Sporosarcina sp. FA9 (Prokaryotes > Bacteria > Bacilli > Sporosarcina)
The steps and any description are KEGG's general ones. This genome's genes are matched to them by orthology.
Only part of this genome's gene assignments is listed here.
Class: Metabolism > Carbohydrate metabolism

Glycolysis is the process of converting glucose into pyruvate and generating small amounts of ATP (energy) and NADH (reducing power). It is a central pathway that produces important precursor metabolites: six-carbon compounds of glucose-6P and fructose-6P and three-carbon compounds of glycerone-P, glyceraldehyde-3P, glycerate-3P, phosphoenolpyruvate, and pyruvate. Acetyl-CoA, another important precursor metabolite, is produced by oxidative decarboxylation of pyruvate. When the enzyme genes of this pathway are examined in completely sequenced genomes, the reaction steps of three-carbon compounds from glycerone-P to pyruvate form a conserved core module, which is found in almost all organisms and which sometimes contains operon structures in bacterial genomes. Gluconeogenesis is a synthesis pathway of glucose from noncarbohydrate precursors. It is essentially a reversal of glycolysis with minor variations of alternative paths.

Reactions
  Phosphoenolpyruvate => Pyruvate. ATP + Pyruvate <=> ADP + Phosphoenolpyruvate (R00200, EC 2.7.1.40). Catalysed by pyruvate kinase: pyk (ACP8HH_11665).
  D-Fructose 1,6-bisphosphate => D-Fructose 6-phosphate. D-Fructose 1,6-bisphosphate + H2O <=> D-Fructose 6-phosphate + Orthophosphate (R00762, EC 3.1.3.11). Catalysed by fructose-1,6-bisphosphatase II: glpX (ACP8HH_01655).
  Acetate => Acetyl-CoA. ATP + Acetate + CoA <=> AMP + Diphosphate + Acetyl-CoA (R00235, EC 6.2.1.1). Catalysed by acetyl-CoA synthetase: mbcS (ACP8HH_11755).
  Acetaldehyde <=> Acetate. Acetaldehyde + NADP+ + H2O <=> Acetate + NADPH + H+ (R00711, EC 1.2.1.-). Catalysed by aldehyde dehydrogenase: adh (ACP8HH_02630).
